Pathway: Purine metabolism - Streptomyces sp. W1SF4
KEGG pathway stws00230
Organism: Streptomyces sp. W1SF4
The steps and any description are KEGG's general ones. This genome's genes are matched to them by orthology.
Only part of this genome's gene assignments is listed here.
Class: Metabolism > Nucleotide metabolism

[Reactions]
- 5'-Phosphoribosyl-N-formylglycinamide => 2-(Formamido)-N1-(5'-phosphoribosyl)acetamidine. ATP + 5'-Phosphoribosyl-N-formylglycinamide + L-Glutamine + H2O <=> ADP + Orthophosphate + 2-(Formamido)-N1-(5'-phosphoribosyl)acetamidine + L-Glutamate (R04463, EC 6.3.5.3). Catalysed by phosphoribosylformylglycinamidine synthase subunit PurL: purL (D1J60_18320).
- Allantoate <=> Urea. Allantoate + H2O <=> (S)-Ureidoglycolate + Urea (R02422, EC 3.5.3.4). Catalysed by allantoicase: alc (D1J60_28630).
- Hypoxanthine => IMP. IMP + Diphosphate <=> Hypoxanthine + 5-Phospho-alpha-D-ribose 1-diphosphate (R01132, EC 2.4.2.8). Catalysed by hypoxanthine phosphoribosyltransferase: hpt (D1J60_15850).
- Xanthine => Xanthosine 5'-phosphate. Xanthosine 5'-phosphate + Diphosphate <=> Xanthine + 5-Phospho-alpha-D-ribose 1-diphosphate (R02142, EC 2.4.2.8). Catalysed by hypoxanthine phosphoribosyltransferase: hpt.
- Guanine => GMP. GMP + Diphosphate <=> Guanine + 5-Phospho-alpha-D-ribose 1-diphosphate (R01229, EC 2.4.2.8). Catalysed by hypoxanthine phosphoribosyltransferase: hpt.
- Sulfate => Adenylyl sulfate. ATP + Sulfate <=> Diphosphate + Adenylyl sulfate (R00529, EC 2.7.7.4). Catalysed by sulfate adenylyltransferase subunit 2: cysD (D1J60_27980).

[Modules complete in this genome]
- De novo purine biosynthesis, PRPP + glutamine => IMP (M00048)
- Purine degradation, xanthine => urea (M00546)
